# Cardiolipin Biosynthesis CL(12:0/14:1(9Z)/18:1(9Z)/20:0) (SMP0005935, PW006733)

Organism: Saccharomyces cerevisiae
Category: Metabolite Pathway / Metabolic

## Description
The biosynthesis of cardiolipin (CL) begins in the endoplasmic reticulum. Glycerone phosphate interacts with an NADPH resulting in the release of NADP and glycerol 3-phosphate. Glycerol 3-phosphate reacts with glycerol-3-phosphate O-acyltransferase resulting in the release of 1-acyl-sn-glycerol 3-phosphate (lysophosphatidic acid or LysoPA). The resulting compound reacts with an acyl-CoA via lysophosphatidate acyltransferase, resulting in the release of a phosphatidic acid (PA or 1,2-diacyl-sn-glycerol 3-phosphate). Phosphatidic acid is transported to the mitochondrial outer membrane. Once in, it gets transported into the mitochondrial inner membrane. The phosphatidic acid reacts with cytidine triphosphate through a phosphatidate cytidyltransferase resulting in the release of a CDP-diacylglycerol (CDP-DG). The resulting compound reacts with a glycerol 3-phosphate through a CDP-diacylglycerol-glycerol-3-phosphate 3-phosphatidyltransferase resulting in the release of cytidine monophosphate and phosphatidylglycerophosphate (PGP). PGP reacts with phosphatidylglycerophosphatase GEP4 resulting in the release of phosphatidylglycerol (PG). PG reacts with a CDP-DG through a cardiolipin synthase resulting in the release of CL and cytidine monophosphate. Cardiolipin remodelling begins with the removal of an acyl chain to form 1-monolysocardiolipin (1-MLCL) via the lipase Cld1p. This is followed by the enzyme Taz1p transferring an acyl chain from a phospholipid (e.g. phosphatidylcholine) to reform cardiolipin.

## Steps
1. Hydrogen Ion + Glycerone phosphate + NADPH => NADP + Glycerol 3-phosphate
2. (2E)-Hexadecenoyl-CoA + Glycerol 3-phosphate => Coenzyme A + 1-palmitoylglycerol 3-phosphate; catalyst: Glycerol-3-phosphate O-acyltransferase (GPT2, SCT1)
3. Palmityl-CoA + 1-palmitoylglycerol 3-phosphate => Coenzyme A + PA(12:0/14:1(9Z)); catalyst: oleoyl-CoA: lysophosphatidate acyltransferase (LOA1, ALE1, TGL4, SLC1, TGL5)
4. Transport: PA(12:0/14:1(9Z)) [Mitochondrial Outer Membrane] => PA(12:0/14:1(9Z)) [Inner Membrane]; transporter: Ups1/Mdm35p heterodimer (UPS1, MDM35)
5. Transport: PA(12:0/14:1(9Z)) [Endoplasmic Reticulum] => PA(12:0/14:1(9Z)) [Mitochondrial Outer Membrane]; transporter: ERMES COMPLEX (MMM1, MDM12, MDM10, MDM34)
6. PA(12:0/14:1(9Z)) + Cytidine triphosphate + Hydrogen Ion => CDP-DG(12:0/14:1(9Z)) + Pyrophosphate; catalyst: Phosphatidate cytidylyltransferase (CDS1, TAM41); EC 2.7.7.41
7. CDP-DG(12:0/14:1(9Z)) + Glycerol 3-phosphate => Cytidine monophosphate + PGP(16:0/16:0) + Hydrogen Ion; catalyst: CDP-diacylglycerol--glycerol-3-phosphate 3-phosphatidyltransferase (PGS1); EC 2.7.8.5
8. Water + PGP(16:0/16:0) => PG(16:0/16:0) + Phosphate; catalyst: Phosphatidylglycerophosphatase GEP4, mitochondrial (GEP4); EC 3.1.3.27
9. PG(16:0/16:0) + CDP-DG(18:1(9Z)/20:0) => Cytidine monophosphate + Hydrogen Ion + CL(12:0/14:1(9Z)/18:1(9Z)/20:0); catalyst: Cardiolipin synthase (CMP-forming) (CRD1); EC 2.7.8.41
10. CL(12:0/14:1(9Z)/18:1(9Z)/20:0) => CL(12:0/14:1(9Z)/18:1(9Z)/20:0) (the change is not specified)
11. CL(12:0/14:1(9Z)/18:1(9Z)/20:0) => 1-MLCL(0:0/12:0/14:1(9Z)/18:1(9Z)); catalyst: lipase Cldp1 (CENPK1137D_3078)
12. 1-MLCL(0:0/12:0/14:1(9Z)/18:1(9Z)) => 2-MLCL(12:0/14:1(9Z)/18:1(9Z)/0:0)
13. 2-MLCL(12:0/14:1(9Z)/18:1(9Z)/0:0) => 2-MLCL(12:0/14:1(9Z)/18:1(9Z)/0:0) (the change is not specified)
14. 2-MLCL(12:0/14:1(9Z)/18:1(9Z)/0:0) => CL(12:0/14:1(9Z)/18:1(9Z)/20:0); catalyst: transacylase Taz1p (CENPK1137D_1833)

## Proteins
Glycerol-3-phosphate O-acyltransferase 2 (GPT2, P36148); Glycerol-3-phosphate O-acyltransferase 1 (SCT1, P32784); acyl-CoA:lyso-phospholipid acyltransferase (ALE1, Q08548); Probable 1-acyl-sn-glycerol-3-phosphate acyltransferase (SLC1, P33333); Lipase 4 (TGL4, P36165); Lysophosphatidic acid:oleoyl-CoA acyltransferase 1 (LOA1, Q06508); Lipase 5 (TGL5, Q12043); CDP-diacylglycerol--glycerol-3-phosphate 3-phosphatidyltransferase (PGS1, P25578); Phosphatidate cytidylyltransferase, mitochondrial (TAM41, P53230); Phosphatidylglycerophosphatase GEP4, mitochondrial (GEP4, P38812); Protein UPS1, mitochondrial (UPS1, Q05776); Mitochondrial distribution and morphology protein 34 (MDM34, P53083); Phosphatidate cytidylyltransferase (CDS1, P38221); Mitochondrial distribution and morphology protein 35 (MDM35, O60200); Maintenance of mitochondrial morphology protein 1 (MMM1, P41800); Mitochondrial distribution and morphology protein 10 (MDM10, P18409); Mitochondrial distribution and morphology protein 12 (MDM12, Q92328); Cardiolipin synthase (CMP-forming) (CRD1, Q07560); lipase Cldp1 (CENPK1137D_3078, N1P9W4); transacylase Taz1p (CENPK1137D_1833, N1NWI7)

## Metabolites
(2E)-Hexadecenoyl-CoA; 1-MLCL(0:0/12:0/14:1(9Z)/18:1(9Z)); 1-palmitoylglycerol 3-phosphate; 2-MLCL(12:0/14:1(9Z)/18:1(9Z)/0:0); CDP-DG(12:0/14:1(9Z)); CDP-DG(18:1(9Z)/20:0); CL(12:0/14:1(9Z)/18:1(9Z)/20:0); Coenzyme A; Cytidine monophosphate; Cytidine triphosphate; Glycerol 3-phosphate; Glycerone phosphate; Hydrogen Ion; NADP; NADPH; PA(12:0/14:1(9Z)); PG(16:0/16:0); PGP(16:0/16:0); Palmityl-CoA; Phosphate; Pyrophosphate; Water

## References
PMID 8196651, PMID 7961476, PMID 15210723, PMID 7476212, PMID 8789261, PMID 9169874, PMID 11544256, PMID 8196765, PMID 24374639, PMID 7608137, PMID 1332308, PMID 8972579, PMID 8203164